reconB (resendislab/Modeling_Heterogeneity_Cancer_Metabolism_MICOM): Cholesterol metabolism
Organism: Homo sapiens
27 reactions and 20 genes.

reaction | equation | compartment | EC | gene rule | PMID
DMATT: dimethylallyltranstransferase | prenyl diphosphate(3-) + isopentenyl diphosphate(3-) => diphosphate(3-) + geranyl diphosphate(3-) | cytoplasm | 2.5.1.1 | GGPS1 [HGNC:4249] | 17477828, 17477829
GRTT: geranyltranstransferase | isopentenyl diphosphate(3-) + geranyl diphosphate(3-) => diphosphate(3-) + 2-trans,6-trans-farnesyl diphosphate(3-) | cytoplasm | 2.5.1.10 | GGPS1 [HGNC:4249] | 17477828, 17477829
IPDDIx: isopentenyl-diphosphate D-isomerase | isopentenyl diphosphate(3-) <=> prenyl diphosphate(3-) | peroxisome | 5.3.3.2 | IDI2 [HGNC:23487] or IDI1 [HGNC:5387] | 11111079
DMATTx: dimethylallyltranstransferase | prenyl diphosphate(3-) + isopentenyl diphosphate(3-) => geranyl diphosphate(3-) + diphosphate(3-) | peroxisome | 2.5.1.1 | FDPS [HGNC:3631] | 8188698
GRTTx: geranyltranstransferase | isopentenyl diphosphate(3-) + geranyl diphosphate(3-) => diphosphate(3-) + 2-trans,6-trans-farnesyl diphosphate(3-) | peroxisome | 2.5.1.10 | FDPS [HGNC:3631] | 8188698
C14STRr: C-14 sterol reductase | H+ + 4,4-dimethyl-5alpha-cholesta-8,14,24-trien-3beta-ol + NADPH(4-) => 14-demethyllanosterol + NADP(3-) | endoplasmic reticulum | 1.3.1.70 | TM7SF2 [HGNC:11863] | 16784888
C4STMO1r: C-4 sterol methyl oxidase (4,4-dimethylzymosterol) | 3 dioxygen + 3 H+ + 3 NADPH(4-) + 14-demethyllanosterol => 4 H2O + 3 NADP(3-) + 4beta-methylzymosterol-4alpha-carboxylic acid | endoplasmic reticulum | - | MSMO1 [HGNC:10545] | -
C3STDH1Pr: C-3 sterol dehydrogenase (4-methylzymosterol) | NADP(3-) + 4beta-methylzymosterol-4alpha-carboxylic acid => H+ + NADPH(4-) + 3-dehydro-4-methylzymosterol + CO2 | endoplasmic reticulum | - | NSDHL [HGNC:13398] | 10710235, 14506130
C4STMO2Pr: C-4 methyl sterol oxidase | dioxygen + NADP(3-) + 3-dehydro-4-methylzymosterol => H+ + NADPH(4-) + CO2 + zymosterol intermediate 2 | endoplasmic reticulum | - | NSDHL [HGNC:13398] | -
C3STKR2r: C-3 sterol keto reductase (zymosterol) | H+ + NADPH(4-) + zymosterol intermediate 2 => NADP(3-) + zymosterol | endoplasmic reticulum | - | HSD17B4 [HGNC:5213] | 12829805
r0781: Lanosterol,NADPH:oxygen oxidoreductase (14-methyl cleaving) Biosynthesis of steroids EC:1.14.13.70 | 3 dioxygen + 2 H+ + 3 NADPH(4-) + lanosterol <=> 4 H2O + 4,4-dimethyl-5alpha-cholesta-8,14,24-trien-3beta-ol + 3 NADP(3-) + formate | endoplasmic reticulum | 1.14.13.70 | CYP51A1 [HGNC:2649] | 11969204, 7946524
r0783: lanosterol D24-reductase Biosynthesis of steroids EC:1.3.1.72 | NADP(3-) + 5alpha-cholest-7-en-3beta-ol <=> H+ + NADPH(4-) + 5alpha-cholesta-7,24-dien-3beta-ol | endoplasmic reticulum | 1.3.1.72 | DHCR24 [HGNC:2859] | 7946524
DHCR242r: 24-dehydrocholesterol reductase [Precursor] | FADH2(2-) + 5alpha-cholesta-7,24-dien-3beta-ol => FAD + 5alpha-cholest-7-en-3beta-ol | endoplasmic reticulum | - | CYP7A1 [HGNC:2651] or DHCR24 [HGNC:2859] | 17984220, 19520779, 19520780
LSTO2r: Lathosterol oxidase | dioxygen + H+ + NADPH(4-) + 5alpha-cholest-7-en-3beta-ol => cholesta-5,7-dien-3beta-ol + 2 H2O + NADP(3-) | endoplasmic reticulum | 1.3.3.2 | SC5D [HGNC:10547] or CYP7A1 [HGNC:2651] | 10344195
DHCR72r: 7-dehydrocholesterol reductase | cholesta-5,7-dien-3beta-ol + H+ + NADPH(4-) => NADP(3-) + cholesterol | endoplasmic reticulum | 1.3.1.21 | DHCR7 [HGNC:2860] | 15670717
r1380: delta24-sterol reductase Biosynthesis of steroids EC:1.3.1.72 | H+ + NADPH(4-) + zymosterol <=> NADP(3-) + 5alpha-cholest-8-en-3beta-ol | endoplasmic reticulum | 1.3.1.72 | DHCR24 [HGNC:2859] | 12162789, 9291139, 9638657
EBP2r: 3-beta-hydroxysteroid-delta(8),delta(7)-isomerase | 5alpha-cholest-8-en-3beta-ol => 5alpha-cholest-7-en-3beta-ol | endoplasmic reticulum | 5.3.3.5 | EBP [HGNC:3133] | 10391219
LSTO1r: Lathosterol oxidase | dioxygen + H+ + NADPH(4-) + 5alpha-cholesta-7,24-dien-3beta-ol => 2 H2O + NADP(3-) + 7-dehydrodesmosterol | endoplasmic reticulum | 1.3.3.2 | SC5D [HGNC:10547] | 10344195
DHCR71r: 7-dehydrocholesterol reductase | H+ + NADPH(4-) + 7-dehydrodesmosterol => NADP(3-) + desmosterol | endoplasmic reticulum | 1.3.1.21 | DHCR7 [HGNC:2860] | 9465114
DHCR243r: 24-dehydrocholesterol reductase [Precursor] | FADH2(2-) + desmosterol => cholesterol + FAD | endoplasmic reticulum | - | DHCR24 [HGNC:2859] | 17984220, 19520779, 19520780
SQLEr: Squalene epoxidase, endoplasmic reticular (NADP) | dioxygen + H+ + NADPH(4-) + squalene => H2O + NADP(3-) + (S)-2,3-epoxysqualene | endoplasmic reticulum | 1.14.99.7 | SQLE [HGNC:11279] | 1964954
LNSTLSr: lanosterol synthase | (S)-2,3-epoxysqualene => lanosterol | endoplasmic reticulum | 5.4.99.7 | LSS [HGNC:6708] | 17925399, 17925400, 18830876, 18830877
SQLSr: Squalene synthase | H+ + NADPH(4-) + 2 2-trans,6-trans-farnesyl diphosphate(3-) => NADP(3-) + 2 diphosphate(3-) + squalene | endoplasmic reticulum | 2.5.1.21 | FDFT1 [HGNC:3629] | 1318747
DHCR241r: 24-dehydrocholesterol reductase [Precursor] | zymosterol + FADH2(2-) => FAD + 5alpha-cholest-8-en-3beta-ol | endoplasmic reticulum | - | DHCR24 [HGNC:2859] | 17984220, 19520779, 19520780
EBP1r: 3-beta-hydroxysteroid-delta(8),delta(7)-isomerase | zymosterol => 5alpha-cholesta-7,24-dien-3beta-ol | endoplasmic reticulum | 5.3.3.5 | EBP [HGNC:3133] | 10391219
HMGCOASim: Hydroxymethylglutaryl CoA synthase (ir) | H2O + acetyl-CoA(4-) + acetoacetyl-CoA(4-) => H+ + coenzyme A(4-) + (3S)-3-hydroxy-3-methylglutaryl-CoA | mitochondrion | 4.1.3.5 | HMGCS2 [HGNC:5008] | 7893153
HMGLm: hydroxymethylglutaryl-CoA lyase | (3S)-3-hydroxy-3-methylglutaryl-CoA => acetyl-CoA(4-) + acetoacetate | mitochondrion | 4.1.3.4 | HMGCLL1 [HGNC:21359] or HMGCL [HGNC:5005] | 11129331

Genes: TM7SF2, NSDHL, HSD17B4, MSMO1, DHCR24, CYP7A1, DHCR7, GGPS1, FDPS, EBP, HMGCS2, HMGCLL1, HMGCL, IDI2, IDI1, LSS, SC5D, SQLE, FDFT1, CYP51A1